GCA_900447045.1 (dienerlab/2026_strain_course): L-homoserine biosynthesis
Organism: an organism or community that the file does not name
4 reactions and 4 genes.

1. ATP:L-aspartate 4-phosphotransferase, EC 2.7.2.4
   ATP + L-Aspartate <=> ADP + 4-Phospho-L-aspartate  (cytosol)
   Genes: UAWH01000016_1_36 or UAWH01000017_1_96
   KEGG R00480; MetaNetX MNXR96085

2. L-Aspartate-4-semialdehyde:NADP+ oxidoreductase (phosphorylating), EC 1.2.1.11
   Phosphate + NADP + L-Aspartate4-semialdehyde <=> H+ + NADPH + 4-Phospho-L-aspartate  (cytosol)
   Genes: UAWH01000014_1_1242
   KEGG R02291; MetaNetX MNXR96039

3. L-Homoserine:NAD+ oxidoreductase, EC 1.1.1.3
   H+ + NADH + L-Aspartate4-semialdehyde => NAD + L-Homoserine  (cytosol)
   Genes: UAWH01000014_1_813
   KEGG R01773; MetaNetX MNXR100735

4. L-Homoserine:NADP+ oxidoreductase, EC 1.1.1.3
   H+ + NADPH + L-Aspartate4-semialdehyde => NADP + L-Homoserine  (cytosol)
   Genes: UAWH01000014_1_813
   KEGG R01775; MetaNetX MNXR100734